Tyrosine metabolism in Mus musculus
Subsystem of all_models_refined (auz107/DS_Lab), a genome-scale metabolic model of Mus musculus. It holds 45 reactions and 32 genes.

1. Hydrogen peroxide synthesis (NADPH dependent), EC 1.6.3.1
   H+ + NADPH + O2 → Hydrogen peroxide + NADP+  (cytosol)
   Genes: (Duox1) or (Duox2) or (Duox1)

2. Tyrosine 3-monooxygenase
   O2 + Tetrahydrobiopterin + L-Tyrosine → 3,4-Dihydroxy-L-phenylalanine + Tetrahydrobiopterin-4a-carbinolamine  (cytosol)
   Genes: (Th) or (Th) or (Th)

3. 3-Hydroxy-L-tyrosine carboxy-lyase, EC 4.1.1.28
   3,4-Dihydroxy-L-phenylalanine + H+ → CO2 + Dopamine  (cytosol)
   Genes: Ddc

4. 4-(2-Aminoethyl)-1,2-benzenediol:oxygen oxidoreductase(deaminating)(flavin-containing), EC 1.4.3.21, 1.4.3.4, 1.4.9.2
   Dopamine + H2O + O2 → 3,4-Dihydroxyphenylacetaldehyde + Hydrogen peroxide + Ammonium  (cytosol)
   Genes: (Maob) or (Aoc3) or (Aoc1) or (Aoc2) or (Aoc2) or (Maoa)

5. 34DHPLACOX
   3,4-Dihydroxyphenylacetaldehyde + H2O + NAD+ → 3-4-Dihydroxyphenylacetate + 2 H+ + NADH  (cytosol)
   Genes: (Aldh3a1) or (222) or (Aldh1a3) or (Aldh3b1)

6. 3,4-Dihydroxyphenylacetate:amet O-methyltransferase, EC 2.1.1.6
   3-4-Dihydroxyphenylacetate + S-Adenosyl-L-methionine → S-Adenosyl-L-homocysteine + H+ + Homovanillate  (cytosol)
   Genes: (Comt) or (Comt)

7. 3-Methoxy-4-hydroxyphenylacetaldehyde:NAD+ oxidoreductase, EC 1.2.1.5
   3-Methoxy-4-hydroxyphenylacetaldehyde + H2O + NAD+ ⇌ 2 H+ + Homovanillate + NADH  (cytosol)
   Genes: (Aldh3a1) or (Aldh3b1) or (222) or (Aldh1a3)

8. 34DHPLACOX_LPAREN_NADP_RPAREN_
   3,4-Dihydroxyphenylacetaldehyde + H2O + NADP+ ⇌ 3-4-Dihydroxyphenylacetate + 2 H+ + NADPH  (cytosol)
   Genes: (222) or (Aldh3b1) or (Aldh3a1)

9. Dopamine beta-monooxygenase, EC 1.14.17.1
   L-Ascorbate + Dopamine + O2 → Dehydroascorbate + H2O + Norepinephrine  (cytosol)
   Genes: (Moxd1) or (Dbh)

10. 4-[(1R)-2-Amino-1-hydroxyethyl]-1,2-benzenediol:oxygen oxidoreductase(deaminating)(flavin-containing), EC 1.4.3.4
   H2O + Norepinephrine + O2 → 3,4-Dihydroxymandelaldehyde + Hydrogen peroxide + Ammonium  (cytosol)
   Genes: (Maoa) or (Maob)

11. 3,4-Dihydroxymandelaldehyde:NAD+ oxidoreductase, EC 1.2.1.5
   3,4-Dihydroxymandelaldehyde + H2O + NAD+ → 3,4-Dihydroxymandelate + 2 H+ + NADH  (cytosol)
   Genes: (Aldh3b1) or (Aldh3a1) or (Aldh1a3)

12. 34DHXMANDACOX_LPAREN_NADP_RPAREN_
   3,4-Dihydroxymandelaldehyde + H2O + NADP+ ⇌ 3,4-Dihydroxymandelate + 2 H+ + NADPH  (cytosol)
   Genes: (Aldh3b1) or (222)

13. Noradrenaline N-methyltransferase, EC 2.1.1.28
   S-Adenosyl-L-methionine + Norepinephrine → Adrenaline + S-Adenosyl-L-homocysteine + H+  (cytosol)
   Genes: Pnmt

14. 4-[(1R)-1-Hydroxy-2-(methylamino)ethyl]-1,2-benzenediol:oxygen oxidoreductase(deaminating)(flavin-containing), EC 1.4.3.4
   Adrenaline + H2O + O2 → 3,4-Dihydroxymandelaldehyde + Hydrogen peroxide + Methylamine  (cytosol)
   Genes: (Maoa) or (Maob)

15. Methylamine:oxygen oxidoreductase (deaminating) (copper-containing), EC 1.4.3.21, 1.4.3.6
   H2O + Methylamine + O2 → Formaldehyde + Hydrogen peroxide + Ammonium  (cytosol)
   Genes: (Aoc3) or (Aoc1) or (Aoc2) or (Aoc2)

16. Formaldehyde dehydrogenase, EC 1.1.1.284, 1.2.1.1
   Formaldehyde + Reduced glutathione + NAD+ ⇌ S-Formylglutathione + H+ + NADH  (cytosol)
   Genes: Adh5

17. SFGTH
   S-Formylglutathione + H2O ⇌ Formate + Reduced glutathione + H+  (cytosol)
   Genes: Esd

18. S-Adenosyl-L-methionine:catechol O-methyltransferase, EC 2.1.1.6
   Adrenaline + S-Adenosyl-L-methionine → S-Adenosyl-L-homocysteine + H+ + Metanephrine  (cytosol)
   Genes: Comtd1

19. S-Adenosyl-L-methionine:catechol O-methyltransferase, EC 2.1.1.6
   S-Adenosyl-L-methionine + Norepinephrine → S-Adenosyl-L-homocysteine + H+ + L-Normetanephrine  (cytosol)
   Genes: (Comt) or (Comtd1) or (Comt)

20. Monoamine oxidase (L-Normetanephrine), EC 1.4.3.4
   H2O + L-Normetanephrine + O2 → 3-Methoxy-4-hydroxyphenylglycolaldehyde + Hydrogen peroxide + Ammonium  (cytosol)
   Genes: (Maoa) or (Maob)

21. 3-Methoxy-4-hydroxyphenylglycolaldehyde:NAD+ oxidoreductase, EC 1.2.1.5
   3-Methoxy-4-hydroxyphenylglycolaldehyde + H2O + NAD+ → 3-Methoxy-4-hydroxymandelate + 2 H+ + NADH  (cytosol)
   Genes: (222) or (Aldh1a3) or (Aldh3b1) or (Aldh3a1)

22. 3MOX4HOXPGALDOX_LPAREN_NADP_RPAREN_
   3-Methoxy-4-hydroxyphenylglycolaldehyde + H2O + NADP+ ⇌ 3-Methoxy-4-hydroxymandelate + 2 H+ + NADPH  (cytosol)
   Genes: (222) or (Aldh1a3) or (Aldh3b1) or (Aldh3a1)

23. Dopamine:amet O-methyltransferase, EC 2.1.1.6
   S-Adenosyl-L-methionine + Dopamine → 3-Methoxytyramine + S-Adenosyl-L-homocysteine + H+  (cytosol)
   Genes: (Comt) or (Comt)

24. 3-Methoxytyramine:oxygen oxidoreductase (deaminating), EC 1.4.3.4
   3-Methoxytyramine + H2O + O2 → 3-Methoxy-4-hydroxyphenylacetaldehyde + Hydrogen peroxide + Ammonium  (cytosol)
   Genes: (Maoa) or (Maob)

25. Tyrosine:dopa oxidase (dopaquinone producing 2), EC 1.14.18.1
   2 3,4-Dihydroxy-L-phenylalanine + O2 → 2 L-dopaquinone + 2 H2O  (cytosol)
   Genes: Tyr

26. Dopaquinone isomerase 1
   L-dopaquinone ⇌ 2-Carboxy-2,3-dihydro-5,6-dihydroxyindole + H+  (cytosol)

27. L-dopachrome isomerase 1
   2 2-Carboxy-2,3-dihydro-5,6-dihydroxyindole + O2 → 2 L__dpchrm + 2 H2O  (cytosol)
   Genes: Tyr

28. Dopachrome tautomerase, EC 5.3.3.12
   L__dpchrm ⇌ 5,6-Dihydroxyindole-2-carboxylate  (cytosol)
   Genes: Dct

29. TYRASE
   5,6-Dihydroxyindole-2-carboxylate → Melanin c  (cytosol)
   Genes: Tyrp1

30. L-Tyrosine carboxy-lyase, EC 4.1.1.25, 4.1.1.28
   H+ + L-Tyrosine → CO2 + Tyramine  (cytosol)
   Genes: Ddc

31. Tyramine:oxygen oxidoreductase(deaminating)(flavin-containing) (cytosol), EC 1.4.3.21, 1.4.3.22, 1.4.3.4
   H2O + O2 + Tyramine → 4-Hydroxyphenylacetaldehyde + Hydrogen peroxide + Ammonium  (cytosol)
   Genes: (Maoa) or (Maob)

32. 4HOXPACDOX_LPAREN_NADP_RPAREN_
   4-Hydroxyphenylacetaldehyde + H2O + NADP+ ⇌ 4-Hydroxyphenylacetate + 2 H+ + NADPH  (cytosol)
   Genes: (222) or (Aldh1a3) or (Aldh3b1) or (Aldh3a1)

33. Tyrosine:dopa oxidase, EC 1.14.18.1
   O2 + 2 L-Tyrosine → 2 3,4-Dihydroxy-L-phenylalanine  (cytosol)
   Genes: Tyr

34. Tyrosine transaminase, EC 2.6.1.1, 2.6.1.5, 2.6.1.57
   2-Oxoglutarate + L-Tyrosine ⇌ 3-(4-Hydroxyphenyl)pyruvate + L-Glutamate  (cytosol)
   Genes: Got1

35. 4 Hydroxyphenylpyruvateoxygen oxidoreductase, EC 1.13.11.27
   3-(4-Hydroxyphenyl)pyruvate + O2 → CO2 + Homogentisate C8H7O4  (cytosol)
   Genes: Hpd

36. Homogentisateoxygen 1 2 oxidoreductase  decyclizing, EC 1.13.11.5
   Homogentisate C8H7O4 + O2 → 4 Maleylacetoacetate C8H6O6 + H+  (cytosol)
   Genes: Hgd

37. Maleylacetoacetate isomerase, EC 5.2.1.2
   4 Maleylacetoacetate C8H6O6 → 4 Fumarylacetoacetate C8H6O6  (cytosol)
   Genes: (Gstz1) or (Gstz1) or (Gstz1)

38. Fumarylacetoacetase, EC 3.7.1.2
   4 Fumarylacetoacetate C8H6O6 + H2O → Acetoacetate + Fumarate + H+  (cytosol)
   Genes: Fah

39. TYRTAm
   2-Oxoglutarate + L-Tyrosine ⇌ 3-(4-Hydroxyphenyl)pyruvate + L-Glutamate  (mitochondrion)
   Genes: (Tat) or (Got2)

40. Iodide:hydrogen-peroxide oxidoreductase 2, EC 1.11.1.8
   3-Iodo-L-tyrosine + Iodine c → 3,5-Diiodo-L-tyrosine + H+ + I c  (cytosol)
   Genes: (Tpo) or (Tpo) or (Tpo) or (Tpo) or (Tpo)

41. Iodide:hydrogen-peroxide oxidoreductase 3, EC 1.11.1.8
   3,5-Diiodo-L-tyrosine + 3-Iodo-L-tyrosine + Hydrogen peroxide → 2-Aminoacrylate + 2 H2O + Triiodothyronine  (cytosol)
   Genes: (Tpo) or (Tpo) or (Tpo) or (Tpo) or (Tpo)

42. Triiodothyronine Sulfotransferase, EC 2.8.2.1
   3'-Phosphoadenylyl sulfate + Triiodothyronine → H+ + Adenosine 3',5'-bisphosphate + Triiodothyronine sulfate  (cytosol)
   Genes: (Sult1a1) or (Sult1a1) or (Sult1a1) or (Sult1a1) or (Sult1a1)

43. Iodide:hydrogen-peroxide oxidoreductase 4, EC 1.11.1.8
   2 3,5-Diiodo-L-tyrosine + Hydrogen peroxide → 2-Aminoacrylate + 2 H2O + L-Thyroxine  (cytosol)
   Genes: (Tpo) or (Tpo) or (Tpo) or (Tpo) or (Tpo)

44. Thyroid peroxidase, EC 1.11.1.8
   2 H+ + Hydrogen peroxide + 2 I c → 2 H2O + Iodine c  (cytosol)
   Genes: (Tpo) or (Tpo) or (Tpo) or (Tpo) or (Tpo)

45. Iodide:hydrogen-peroxide oxidoreductase, EC 1.11.1.8
   Iodine c + L-Tyrosine → 3-Iodo-L-tyrosine + H+ + I c  (cytosol)
   Genes: (Tpo) or (Tpo) or (Tpo) or (Tpo) or (Tpo)